# Cardiolipin Biosynthesis CL(i-14:0/i-15:0/a-15:0/i-20:0)[rac] (SMP0434798)

Organism: Homo sapiens
Category: Metabolite Pathway / Metabolic

## Reactions among these elements
1. Dihydroxyacetone phosphate + NADH => Glycerol 3-phosphate + NAD; enzyme: Glycerol-3-phosphate dehydrogenase [NAD(+)], cytoplasmic (GPD1)
2. Isotetradecanoyl-CoA + Glycerol 3-phosphate => Coenzyme A + LysoPA(i-14:0/0:0); enzyme: Glycerol-3-phosphate acyltransferase (GPAM)
3. LysoPA(i-14:0/0:0) + Isopentadecanoyl-CoA => PA(i-14:0/i-15:0) + Coenzyme A; enzyme: 1-Acyl-sn-glycerol-3-phosphate acyltransferase epsilon (AGPAT5)
4. Cytidine triphosphate + PA(i-14:0/i-15:0) => Pyrophosphate + CDP-DG(i-14:0/i-15:0); enzyme: Phosphatidate cytidylyltransferase 2 (CDS2)
5. CDP-DG(i-14:0/i-15:0) + Glycerol 3-phosphate => PGP(i-14:0/i-15:0) + Cytidine monophosphate; enzyme: CDP-diacylglycerol--glycerol-3-phosphate 3-phosphatidyltransferase, mitochondrial (PGS1)

## Proteins
Glycerol-3-phosphate dehydrogenase [NAD(+)], cytoplasmic (GPD1, P21695); 1-Acyl-sn-glycerol-3-phosphate acyltransferase epsilon (AGPAT5, Q9NUQ2); Phosphatidate cytidylyltransferase 2 (CDS2, O95674); CDP-diacylglycerol--glycerol-3-phosphate 3-phosphatidyltransferase, mitochondrial (PGS1, Q32NB8); Phosphatidylglycerophosphatase and protein-tyrosine phosphatase 1 (PTPMT1, Q8WUK0); Cardiolipin synthase (CRLS1, Q9UJA2); Glycerol-3-phosphate acyltransferase

## Genes in the diagram
GPAM

## Metabolites
CDP-DG(a-15:0/i-20:0); CDP-DG(i-14:0/i-15:0); Coenzyme A; Cytidine monophosphate; Cytidine triphosphate; Dihydroxyacetone phosphate; Glycerol 3-phosphate; Hydrogen Ion; Isopentadecanoyl-CoA; Isotetradecanoyl-CoA; LysoPA(i-14:0/0:0); NAD; NADH; PA(i-14:0/i-15:0); PG(16:0/16:0); PGP(i-14:0/i-15:0); Phosphate; Pyrophosphate; Water

## Description
Cardiolipin (CL) is an important component of the inner mitochondrial membrane where it constitutes about 20% of the total lipid composition. It is essential for the optimal function of numerous enzymes that are involved in mitochondrial energy metabolism (Wikipedia). Cardiolipin biosynthesis occurs mainly in the mitochondria, but there also exists an alternative synthesis route for CDP-diacylglycerol that takes place in the endoplasmic reticulum. This second route may supplement this pathway. All membrane-localized enzymes are coloured dark green in the image. First, dihydroxyacetone phosphate (or glycerone phosphate) from glycolysis is used by the cytosolic enzyme glycerol-3-phosphate dehydrogenase [NAD(+)] to synthesize sn-glycerol 3-phosphate. Second, the mitochondrial outer membrane enzyme glycerol-3-phosphate acyltransferase esterifies an acyl-group to the sn-1 position of sn-glycerol 3-phosphate to form 1-acyl-sn-glycerol 3-phosphate (lysophosphatidic acid or LPA). Third, the enzyme 1-acyl-sn-glycerol-3-phosphate acyltransferase converts LPA into phosphatidic acid (PA or 1,2-diacyl-sn-glycerol 3-phosphate) by esterifying an acyl-group to the sn-2 position of the glycerol backbone. PA is then transferred to the inner mitochondrial membrane to continue cardiolipin synthesis. Fourth, magnesium-dependent phosphatidate cytidylyltransferase catalyzes the conversion of PA into CDP-diacylglycerol. Fifth, CDP-diacylglycerol--glycerol-3-phosphate 3-phosphatidyltransferase synthesizes phosphatidylglycerophosphate (PGP). Sixth, phosphatidylglycerophosphatase and protein-tyrosine phosphatase dephosphorylates PGP to form phosphatidylglycerol (PG). Last, cardiolipin synthase catalyzes the synthesis of cardiolipin by transferring a phosphatidyl group from a second CDP-diacylglycerol to PG. It requires a divalent metal cation cofactor.

## References
PMID 16678169, PMID 21173190, PMID 18238778, PMID 16460752, PMID 24549054, PMID 7772607, PMID 14702039, PMID 17974005